A KEGG organism pathway
Organism: Thermus antranikianii (Prokaryotes > Bacteria > Deinococcota > Thermus)
The steps and any description are KEGG's general ones. This genome's genes are matched to them by orthology.

## Reaction sequence 1 (genes listed for only part of it)
Step 1: Sulfate => Adenylyl sulfate. ATP + Sulfate <=> Diphosphate + Adenylyl sulfate (R00529, EC 2.7.7.4). Catalysed by sulfate adenylyltransferase: sat (KNN15_10895).
Step 2: Adenylyl sulfate => 3'-Phosphoadenylyl sulfate. Reaction R00509. No gene is listed for this step.
Step 3: 3'-Phosphoadenylyl sulfate => Sulfite. Thioredoxin + 3'-Phosphoadenylyl sulfate <=> Thioredoxin disulfide + Sulfite + Adenosine 3',5'-bisphosphate (R02021, EC 1.8.4.8). Catalysed by phosphoadenosine phosphosulfate reductase: KNN15_10910.
Step 4: Sulfite => Hydrogen sulfide. Hydrogen sulfide + 6 Oxidized ferredoxin + 3 H2O <=> Sulfite + 6 Reduced ferredoxin + 6 H+ (R00859, EC 1.8.7.1). Catalysed by sulfite reductase (ferredoxin): KNN15_10925.

## Further reactions
Thiosulfate => Sulfate. Thiosulfate + 5 H2O + 8 Ferricytochrome c <=> 2 Sulfate + 8 Ferrocytochrome c + 10 H+ (R10151). Catalysed by L-cysteine S-thiosulfotransferase: soxA (KNN15_02090), soxA (KNN15_02110); L-cysteine S-thiosulfotransferase: soxX (KNN15_02095), soxX (KNN15_02105); S-sulfosulfanyl-L-cysteine sulfohydrolase: soxB (KNN15_02100); sulfane dehydrogenase subunit SoxC: soxC (KNN15_02070); sulfur-oxidizing protein SoxY: soxY (KNN15_02120); sulfur-oxidizing protein SoxZ: soxZ (KNN15_02115); S-disulfanyl-L-cysteine oxidoreductase SoxD: KNN15_02065.
Hydrogen sulfide => L-Cysteine. O-Acetyl-L-serine + Hydrogen sulfide <=> L-Cysteine + Acetate (R00897, EC 2.5.1.47). Catalysed by cysteine synthase: cysK (KNN15_04285).

This pathway is Sulfur cycle - Thermus antranikianii.
KEGG pathway tant01320
Class: Pathway map

## Modules complete in this genome
Sulfur oxidation, SOX system, thiosulfate => sulfate (M00595)
